A KEGG organism pathway
Organism: Aegilops tauschii (wheat D) (Eukaryotes > Plants > Monocots > Grass family) (part 7 of 14)
The steps and any description are KEGG's general ones. This genome's genes are matched to them by orthology.

[Reaction sequence 100 (genes listed for only part of it)]
(2) Indole <=> Indolin-2-one. Indole + [Reduced NADPH---hemoprotein reductase] + Oxygen <=> Indolin-2-one + [Oxidized NADPH---hemoprotein reductase] + H2O (R07403, EC 1.14.14.153). Catalysed by indole-2-monooxygenase: 109757929.
(3) Indolin-2-one <=> 3-Hydroxyindolin-2-one. Indolin-2-one + [Reduced NADPH---hemoprotein reductase] + Oxygen <=> 3-Hydroxyindolin-2-one + [Oxidized NADPH---hemoprotein reductase] + H2O (R07421, EC 1.14.14.157). Catalysed by indolin-2-one monooxygenase: 109753201.
(4) 3-Hydroxyindolin-2-one <=> HBOA. 3-Hydroxyindolin-2-one + [Reduced NADPH---hemoprotein reductase] + Oxygen <=> HBOA + [Oxidized NADPH---hemoprotein reductase] + H2O (R07422, EC 1.14.14.109). Catalysed by 3-hydroxyindolin-2-one monooxygenase: 109753191.
(5) HBOA <=> DIBOA. HBOA + [Reduced NADPH---hemoprotein reductase] + Oxygen <=> DIBOA + [Oxidized NADPH---hemoprotein reductase] + H2O (R07423, EC 1.14.14.110). Catalysed by 2-hydroxy-1,4-benzoxazin-3-one monooxygenase: 109753210.
(6) DIBOA <=> DIBOA-glucoside. UDP-glucose + DIBOA <=> UDP + DIBOA-glucoside (R07426, EC 2.4.1.202). Catalysed by UDP-glucosyltransferase BX8/BX9: 109735346, 109736900, 109736907, 109754422, 109768399, 109779844, 141027848.
(7) DIBOA-glucoside <=> TRIBOA-glucoside. DIBOA-glucoside + 2-Oxoglutarate + Oxygen <=> TRIBOA-glucoside + Succinate + CO2 (R08972, EC 1.14.11.59). Catalysed by 2,4-dihydroxy-1,4-benzoxazin-3-one-glucoside dioxygenase: 109766943.
(8) TRIBOA-glucoside <=> DIMBOA-glucoside. Reaction R08973. No gene is listed for this step.

[Reaction sequence 101 (genes listed for only part of it)]
(1) AMP <=> IMP. AMP + H2O <=> IMP + Ammonia (R00181, EC 3.5.4.6). Catalysed by AMP deaminase: 109734900, 109753999.
(2) IMP <=> Inosine. IMP + H2O <=> Inosine + Orthophosphate (R01126, EC 3.1.3.5). Catalysed by 5'/3'-nucleotidase: 109770846, 109784434.
(3) From the substrate of step 1: AMP <=> Adenosine. AMP + H2O <=> Adenosine + Orthophosphate (R00183, EC 3.1.3.5). Catalysed by 5'/3'-nucleotidase: 109770846, 109784434.
(4) Adenosine <=> Inosine. Reaction R01560. No gene is listed for this step.
(5) Inosine <=> Hypoxanthine. Reaction R01863. No gene is listed for this step.
(6) Hypoxanthine <=> Xanthine. Hypoxanthine + NAD+ + H2O <=> Xanthine + NADH + H+ (R01768, EC 1.17.1.4). Catalysed by xanthine dehydrogenase/oxidase: 109737702, 109742032. Alternatively: Hypoxanthine + Oxygen + H2O <=> Xanthine + Hydrogen peroxide (R01769, EC 1.17.3.2). Catalysed by xanthine dehydrogenase/oxidase: 109737702, 109742032.
(7) Xanthine <=> Urate. Xanthine + NAD+ + H2O <=> Urate + NADH + H+ (R02103, EC 1.17.1.4). Catalysed by xanthine dehydrogenase/oxidase: 109737702, 109742032. Alternatively: Xanthine + H2O + Oxygen <=> Urate + Hydrogen peroxide (R02107, EC 1.17.3.2). Catalysed by xanthine dehydrogenase/oxidase: 109737702, 109742032.

[Reaction sequence 102 (genes listed for only part of it)]
(1) 4-Hydroxybenzoate + all-trans-Polyprenyl diphosphate <=> 4-Hydroxy-3-polyprenylbenzoate. all-trans-Polyprenyl diphosphate + 4-Hydroxybenzoate <=> 4-Hydroxy-3-polyprenylbenzoate + Diphosphate (R05000, EC 2.5.1.39). Catalysed by 4-hydroxybenzoate polyprenyltransferase: 109771358.
(2) 4-Hydroxy-3-polyprenylbenzoate <=> 3,4-Dihydroxy-5-polyprenylbenzoate. 4-Hydroxy-3-polyprenylbenzoate + 2 Reduced [2Fe-2S] ferredoxin + Oxygen + 2 H+ <=> 3,4-Dihydroxy-5-polyprenylbenzoate + 2 Oxidized [2Fe-2S] ferredoxin + H2O (R08770, EC 1.14.15.45). Catalysed by 4-hydroxy-3-polyprenylbenzoate 5-hydroxylase / 2-methoxy-6-polyprenylphenol 4-hydroxylase: 109774650.
(3) 3,4-Dihydroxy-5-polyprenylbenzoate <=> 3-Methoxy-4-hydroxy-5-polyprenylbenzoate. 3,4-Dihydroxy-5-polyprenylbenzoate + S-Adenosyl-L-methionine <=> 3-Methoxy-4-hydroxy-5-polyprenylbenzoate + S-Adenosyl-L-homocysteine (R08771, EC 2.1.1.114). Catalysed by polyprenyldihydroxybenzoate methyltransferase / 3-demethylubiquinol 3-O-methyltransferase: 109762703.
(4) 3-Methoxy-4-hydroxy-5-polyprenylbenzoate <=> 2-Polyprenyl-6-methoxyphenol. 3-Methoxy-4-hydroxy-5-polyprenylbenzoate <=> 2-Polyprenyl-6-methoxyphenol + CO2 (R08772, EC 4.1.1.130). Catalysed by 4-hydroxy-3-methoxy-5-polyprenylbenzoate decarboxylase: 109746564.
(5) 2-Polyprenyl-6-methoxyphenol <=> 2-Methoxy-6-all-trans-polyprenyl-1,4-benzoquinol. 2-Polyprenyl-6-methoxyphenol + 2 Reduced [2Fe-2S] ferredoxin + Oxygen + 2 H+ <=> 2-Methoxy-6-all-trans-polyprenyl-1,4-benzoquinol + 2 Oxidized [2Fe-2S] ferredoxin + H2O (R13426, EC 1.14.15.46). Catalysed by 4-hydroxy-3-polyprenylbenzoate 5-hydroxylase / 2-methoxy-6-polyprenylphenol 4-hydroxylase: 109774650.
(6) 2-Methoxy-6-all-trans-polyprenyl-1,4-benzoquinol <=> 5-Methoxy-2-methyl-3-(all-trans-polyprenyl)benzene-1,4-diol. S-Adenosyl-L-methionine + 2-Methoxy-6-all-trans-polyprenyl-1,4-benzoquinol <=> S-Adenosyl-L-homocysteine + 5-Methoxy-2-methyl-3-(all-trans-polyprenyl)benzene-1,4-diol (R09737, EC 2.1.1.201). Catalysed by 2-methoxy-6-polyprenyl-1,4-benzoquinol methylase: 109775452.
(7) 5-Methoxy-2-methyl-3-(all-trans-polyprenyl)benzene-1,4-diol => 2-Polyprenyl-3-methyl-6-methoxy-1,4-benzoquinone. Reaction R13456. No gene is listed for this step.
(8) 2-Polyprenyl-3-methyl-6-methoxy-1,4-benzoquinone <=> 2-Polyprenyl-3-methyl-5-hydroxy-6-methoxy-1,4-benzoquinone. Reaction R13408. No gene is listed for this step.
(9) 2-Polyprenyl-3-methyl-5-hydroxy-6-methoxy-1,4-benzoquinone <=> Ubiquinone. 2-Polyprenyl-3-methyl-5-hydroxy-6-methoxy-1,4-benzoquinone + S-Adenosyl-L-methionine <=> Ubiquinone + S-Adenosyl-L-homocysteine (R08781, EC 2.1.1.64). Catalysed by polyprenyldihydroxybenzoate methyltransferase / 3-demethylubiquinol 3-O-methyltransferase: 109762703.

[Reaction sequence 103 (genes listed for only part of it)]
(1) Campesterol <=> 22alpha-Hydroxy-campesterol. Campesterol + Oxygen + [Reduced NADPH---hemoprotein reductase] <=> 22alpha-Hydroxy-campesterol + [Oxidized NADPH---hemoprotein reductase] + H2O (R07445, EC 1.14.14.178). Catalysed by steroid 22S-hydroxylase: 109742297, 109786179; steroid 22S-hydroxylase: 109734230.
(2) 22alpha-Hydroxy-campesterol <=> (22S)-22-Hydroxycampest-4-en-3-one. 22alpha-Hydroxy-campesterol + [Reduced NADPH---hemoprotein reductase] + Oxygen <=> (22S)-22-Hydroxycampest-4-en-3-one + [Oxidized NADPH---hemoprotein reductase] + 2 H2O (R07446, EC 1.14.19.79). Catalysed by 3beta,22alpha-dihydroxysteroid 3-dehydrogenase: 109745725.
(3) (22S)-22-Hydroxycampest-4-en-3-one <=> 22alpha-Hydroxy-5alpha-campestan-3-one. (22S)-22-Hydroxycampest-4-en-3-one + NADPH + H+ <=> 22alpha-Hydroxy-5alpha-campestan-3-one + NADP+ (R07447, EC 1.3.1.22). Catalysed by steroid 5-alpha-reductase: 109743537.
(4) 22alpha-Hydroxy-5alpha-campestan-3-one <=> 3-Dehydro-6-deoxoteasterone. Reaction R07791. No gene is listed for this step.
(5) 3-Dehydro-6-deoxoteasterone <=> 6-Deoxotyphasterol. Reaction R07473. No gene is listed for this step.
(6) 6-Deoxotyphasterol <=> 6-Deoxocastasterone. 6-Deoxotyphasterol + NADPH + H+ + Oxygen <=> 6-Deoxocastasterone + NADP+ + H2O (R07474, EC 1.14.-.-). Catalysed by typhasterol/6-deoxotyphasterol 2alpha-hydroxylase: 109739623, 109747673, 109747674, 109749900, 109759515, 109769264, 109770294, 109776740, 120970726.
(7) 6-Deoxocastasterone <=> 6alpha-Hydroxycastasterone. 6-Deoxocastasterone + Oxygen + [Reduced NADPH---hemoprotein reductase] <=> 6alpha-Hydroxycastasterone + H2O + [Oxidized NADPH---hemoprotein reductase] (R07450, EC 1.14.14.179). Catalysed by brassinosteroid 6-oxygenase: 109777766, 109777767, 109777768, 109777769, 109777770.
(8) 6alpha-Hydroxycastasterone <=> Castasterone. 6alpha-Hydroxycastasterone + Oxygen + [Reduced NADPH---hemoprotein reductase] <=> Castasterone + 2 H2O + [Oxidized NADPH---hemoprotein reductase] (R07451, EC 1.14.14.179). Catalysed by brassinosteroid 6-oxygenase: 109777766, 109777767, 109777768, 109777769, 109777770.

[Reaction sequence 104]
(1) Propanoyl-CoA <=> Propenoyl-CoA. Propanoyl-CoA + Oxygen <=> Propenoyl-CoA + Hydrogen peroxide (R12356, EC 1.3.3.6). Catalysed by acyl-CoA oxidase: 109732666, 109747304, 109748134, 109748989, 109750750.
(2) Propenoyl-CoA <=> 3-Hydroxypropionyl-CoA. 3-Hydroxypropionyl-CoA <=> Propenoyl-CoA + H2O (R03045, EC 4.2.1.17). Catalysed by enoyl-CoA hydratase: 109731902.
(3) 3-Hydroxypropionyl-CoA <=> 3-Hydroxypropanoate. 3-Hydroxypropanoate + CoA <=> 3-Hydroxypropionyl-CoA + H2O (R03158, EC 3.1.2.4). Catalysed by 3-hydroxyisobutyryl-CoA hydrolase: 109745834, 109752916, 109770172, 109781069.
(4) 3-Hydroxypropanoate <=> 3-Oxopropanoate. 3-Hydroxypropanoate + NAD+ <=> 3-Oxopropanoate + NADH + H+ (R01608, EC 1.1.1.59). Catalysed by 3-hydroxyisobutyrate/3-hydroxypropionate dehydrogenase: 109781405.
(5) 3-Oxopropanoate <=> Acetyl-CoA. 3-Oxopropanoate + CoA + NAD+ <=> Acetyl-CoA + CO2 + NADH + H+ (R00705, EC 1.2.1.18, 1.2.1.27). Catalysed by malonate-semialdehyde dehydrogenase (acetylating) / methylmalonate-semialdehyde dehydrogenase: 109736828. Alternatively: 3-Oxopropanoate + CoA + NADP+ <=> Acetyl-CoA + CO2 + NADPH + H+ (R00706, EC 1.2.1.18). Catalysed by malonate-semialdehyde dehydrogenase (acetylating) / methylmalonate-semialdehyde dehydrogenase: 109736828.

[Reaction sequence 105 (genes listed for only part of it)]
(1) Xanthine <=> Urate. Reaction R02103 (109737702, 109742032), as in step 7 of reaction sequence 101. Alternatively: Reaction R02107 (109737702, 109742032), as in step 7 of reaction sequence 101.
(2) Urate <=> 5-Hydroxyisourate. Urate + Oxygen + H2O <=> 5-Hydroxyisourate + Hydrogen peroxide (R02106, EC 1.7.3.3). Catalysed by urate oxidase: 109743862.
(3) 5-Hydroxyisourate <=> 5-Hydroxy-2-oxo-4-ureido-2,5-dihydro-1H-imidazole-5-carboxylate. 5-Hydroxyisourate + H2O <=> 5-Hydroxy-2-oxo-4-ureido-2,5-dihydro-1H-imidazole-5-carboxylate (R06601, EC 3.5.2.17). Catalysed by 5-hydroxyisourate hydrolase / 2-oxo-4-hydroxy-4-carboxy-5-ureidoimidazoline decarboxylase: 109780227.
(4) 5-Hydroxy-2-oxo-4-ureido-2,5-dihydro-1H-imidazole-5-carboxylate <=> (S)-Allantoin. 5-Hydroxy-2-oxo-4-ureido-2,5-dihydro-1H-imidazole-5-carboxylate <=> (S)-Allantoin + CO2 (R06604, EC 4.1.1.97). Catalysed by 5-hydroxyisourate hydrolase / 2-oxo-4-hydroxy-4-carboxy-5-ureidoimidazoline decarboxylase: 109780227.
(5) (S)-Allantoin <=> Allantoate. Reaction R02425. No gene is listed for this step.
(6) Allantoate <=> Urea. Reaction R02422. No gene is listed for this step.

[Reaction sequence 106 (genes listed for only part of it)]
(1) Ammonia <=> L-Glutamine. ATP + L-Glutamate + Ammonia <=> ADP + Orthophosphate + L-Glutamine (R00253, EC 6.3.1.2). Catalysed by glutamine synthetase: 109750078, 109755589, 109764334, 109778407.
(2) L-Glutamine <=> Carbamoyl phosphate. 2 ATP + L-Glutamine + HCO3- + H2O <=> 2 ADP + Orthophosphate + L-Glutamate + Carbamoyl phosphate (R00575, EC 6.3.5.5). Catalysed by carbamoyl-phosphate synthase large subunit: 109761892; carbamoyl-phosphate synthase small subunit: 109731414.
(3) Carbamoyl phosphate <=> L-Citrulline. Reaction R01398 (109785558), as in step 1 of reaction sequence 79.
(4) L-Citrulline <=> N-(L-Arginino)succinate. Reaction R01954 (109734999), as in step 2 of reaction sequence 79.
(5) N-(L-Arginino)succinate <=> L-Arginine. Reaction R01086 (109733984, 109737703), as in step 3 of reaction sequence 79.
(6) L-Arginine <=> CO2 + Ammonia. Reaction R13308. No gene is listed for this step.

[Reaction sequence 107 (genes listed for only part of it)]
(1) D-Glucose 1-phosphate <=> UDP-glucose. Reaction R00289 (109772292, 109781699, 109751835, 109752169), as in step 1 of reaction sequence 49.
(2) UDP-glucose <=> UDP-glucuronate. Reaction R00286 (109745223, 109758711, 109770744, 109772582), as in step 1 of reaction sequence 80.
(3) UDP-glucuronate <=> beta-D-Glucuronoside. Reaction R01383. No gene is listed for this step.
(4) beta-D-Glucuronoside <=> D-Glucuronate. Reaction R01478. No gene is listed for this step.
(5) D-Glucuronate <=> L-Gulonate. L-Gulonate + NADP+ <=> D-Glucuronate + NADPH + H+ (R01481, EC 1.1.1.2). Catalysed by alcohol dehydrogenase (NADP+): 109742647, 109745552, 109748209, 109751157, 109751158, 109751159, 109751161, 109751162, 109751164, 109751166, 109760025, 109760026, 109768050, 109786214, 123493344.
(6) L-Gulonate <=> L-Gulono-1,4-lactone. Reaction R02933. No gene is listed for this step.
(7) L-Gulono-1,4-lactone => Ascorbate. L-Gulono-1,4-lactone + Oxygen <=> L-xylo-Hexulonolactone + Hydrogen peroxide (R03184, EC 1.1.3.8). Catalysed by L-gulonolactone oxidase: 109741952, 109742231, 109742755, 109745928, 109746445, 109759156, 109762936, 109762941, 109765633, 109765918, 109770978, 109771109, 109772774, 109774088, 109774089, 109783075, 109784390, 109785934, 109787576. Then: Ascorbate <=> L-xylo-Hexulonolactone (R00647). Non-enzymatic. Alternatively: L-Gulono-1,4-lactone + Oxygen <=> Ascorbate + Hydrogen peroxide (R10053, EC 1.1.3.8). Catalysed by L-gulonolactone oxidase: 109741952, 109742231, 109742755, 109745928, 109746445, 109759156, 109762936, 109762941, 109765633, 109765918, 109770978, 109771109, 109772774, 109774088, 109774089, 109783075, 109784390, 109785934, 109787576.

[Reaction sequence 108 (genes listed for only part of it)]
(1) L-Valine <=> 3-Methyl-2-oxobutanoic acid. Reaction R01214 (109744476, 109759447, 109762640, 109763560, 109766513), as in step 5 of reaction sequence 11.
(2) 3-Methyl-2-oxobutanoic acid <=> 2-Dehydropantoate. 5,10-Methylenetetrahydrofolate + 3-Methyl-2-oxobutanoic acid + H2O <=> Tetrahydrofolate + 2-Dehydropantoate (R01226, EC 2.1.2.11). Catalysed by 3-methyl-2-oxobutanoate hydroxymethyltransferase: 109772594.
(3) 2-Dehydropantoate <=> (R)-Pantoate. Reaction R02472. No gene is listed for this step.
(4) New starting compound: L-Aspartate <=> beta-Alanine. L-Aspartate <=> beta-Alanine + CO2 (R00489, EC 4.1.1.15). Catalysed by glutamate decarboxylase: 109733272, 109740654, 109743840, 109747718, 109751606, 109763691, 109775662, 109777187.
(5) (R)-Pantoate + beta-Alanine <=> Pantothenate. ATP + (R)-Pantoate + beta-Alanine <=> AMP + Diphosphate + Pantothenate (R02473, EC 6.3.2.1). Catalysed by pantoate--beta-alanine ligase: 109746373.

[Reaction sequence 109 (genes listed for only part of it)]
(1) (6Z,9Z,12Z,15Z,18Z,21Z)-Tetracosahexaenoyl-CoA => (2E,6Z,9Z,12Z,15Z,18Z,21Z)-Tetracosaheptaenoyl-CoA. (6Z,9Z,12Z,15Z,18Z,21Z)-Tetracosahexaenoyl-CoA + Oxygen <=> (2E,6Z,9Z,12Z,15Z,18Z,21Z)-Tetracosaheptaenoyl-CoA + Hydrogen peroxide (R07934, EC 1.3.3.6). Catalysed by acyl-CoA oxidase: 109732666, 109747304, 109748134, 109748989, 109750750.
(2) (2E,6Z,9Z,12Z,15Z,18Z,21Z)-Tetracosaheptaenoyl-CoA => (3R,6Z,9Z,12Z,15Z,18Z,21Z)-3-Hydroxytetracosahexaenoyl-CoA. Reaction R07935. No gene is listed for this step.
(3) (3R,6Z,9Z,12Z,15Z,18Z,21Z)-3-Hydroxytetracosahexaenoyl-CoA => (6Z,9Z,12Z,15Z,18Z,21Z)-3-Oxotetracosahexaenoyl-CoA. Reaction R07936. No gene is listed for this step.
(4) (6Z,9Z,12Z,15Z,18Z,21Z)-3-Oxotetracosahexaenoyl-CoA => (4Z,7Z,10Z,13Z,16Z,19Z)-Docosahexaenoyl-CoA. (4Z,7Z,10Z,13Z,16Z,19Z)-Docosahexaenoyl-CoA + Acetyl-CoA <=> CoA + (6Z,9Z,12Z,15Z,18Z,21Z)-3-Oxotetracosahexaenoyl-CoA (R07937, EC 2.3.1.16). Catalysed by acetyl-CoA acyltransferase 1: 109779883, 109787002.
(5) New starting compound: (6Z,9Z,12Z,15Z,18Z)-Tetracosapentaenoyl-CoA => (2E,6Z,9Z,12Z,15Z,18Z)-Tetracosahexaenoyl-CoA. (6Z,9Z,12Z,15Z,18Z)-Tetracosapentaenoyl-CoA + Oxygen <=> (2E,6Z,9Z,12Z,15Z,18Z)-Tetracosahexaenoyl-CoA + Hydrogen peroxide (R07950, EC 1.3.3.6). Catalysed by acyl-CoA oxidase: 109732666, 109747304, 109748134, 109748989, 109750750.
(6) (2E,6Z,9Z,12Z,15Z,18Z)-Tetracosahexaenoyl-CoA => (3R,6Z,9Z,12Z,15Z,18Z)-3-Hydroxytetracosapentaenoyl-CoA. Reaction R07951. No gene is listed for this step.
(7) (3R,6Z,9Z,12Z,15Z,18Z)-3-Hydroxytetracosapentaenoyl-CoA => (6Z,9Z,12Z,15Z,18Z)-3-Oxotetracosapentaenoyl-CoA. Reaction R07952. No gene is listed for this step.
(8) (6Z,9Z,12Z,15Z,18Z)-3-Oxotetracosapentaenoyl-CoA => (4Z,7Z,10Z,13Z,16Z)-Docosapentaenoyl-CoA. (4Z,7Z,10Z,13Z,16Z)-Docosapentaenoyl-CoA + Acetyl-CoA <=> CoA + (6Z,9Z,12Z,15Z,18Z)-3-Oxotetracosapentaenoyl-CoA (R07953, EC 2.3.1.16). Catalysed by acetyl-CoA acyltransferase 1: 109779883, 109787002.

[Reaction sequence 110 (genes listed for only part of it)]
(1) 3-Methyl-2-oxobutanoic acid <=> 2-Dehydropantoate. Reaction R01226 (109772594), as in step 2 of reaction sequence 108.
(2) 2-Dehydropantoate <=> (R)-Pantoate. Reaction R02472. No gene is listed for this step.
(3) New starting compound: Spermine <=> 3-Aminopropanal. Spermine + Oxygen + H2O <=> Spermidine + 3-Aminopropanal + Hydrogen peroxide (R09076, EC 1.5.3.16, 1.5.3.17). Catalysed by spermine oxidase: 109740105; polyamine oxidase: 109734081, 109741342, 109747506, 109774256; polyamine oxidase: 109734611, 109739586, 109759728.
(4) 3-Aminopropanal <=> beta-Alanine. 3-Aminopropanal + NAD+ + H2O <=> beta-Alanine + NADH + H+ (R00904, EC 1.2.1.3). Catalysed by aldehyde dehydrogenase (NAD+): 109736031, 109739528, 109740989, 109749016, 109760664, 109769924, 109785193; aldehyde dehydrogenase family 7 member A1: 109774117.
(5) (R)-Pantoate + beta-Alanine <=> Pantothenate. Reaction R02473 (109746373), as in step 5 of reaction sequence 108.

[Reaction sequence 111]
(1) Chorismate <=> Prephenate. Reaction R01715 (109745855, 109757561, 109757910), as in step 1 of reaction sequence 60.
(2) Prephenate <=> Phenylpyruvate. Prephenate <=> Phenylpyruvate + H2O + CO2 (R01373, EC 4.2.1.51, 4.2.1.91). Catalysed by arogenate/prephenate dehydratase: 109740994, 109744157, 109744455, 109744485, 109748350, 109757942, 109757944.
(3) Phenylpyruvate <=> L-Phenylalanine. L-Phenylalanine + 2-Oxoglutarate <=> Phenylpyruvate + L-Glutamate (R00694, EC 2.6.1.1, 2.6.1.5, 2.6.1.9). Catalysed by aspartate aminotransferase, chloroplastic: 109779498; tyrosine aminotransferase: 109736601, 109746718, 109749918, 109779912, 109785695; histidinol-phosphate aminotransferase: 109761219; aspartate aminotransferase, cytoplasmic: 109753696; aspartate aminotransferase, mitochondrial: 109732187, 109756119; bifunctional aspartate aminotransferase and glutamate/aspartate-prephenate aminotransferase: 109754578.

[Reaction sequence 112 (genes listed for only part of it)]
(1) L-Methionine <=> S-Adenosyl-L-methionine. Reaction R00177 (109731770, 109745373, 109763766, 109764582, 109764583), as in step 1 of reaction sequence 17.
(2) S-Adenosyl-L-methionine <=> S-Adenosyl-L-homocysteine. S-Adenosyl-L-methionine + DNA cytosine <=> S-Adenosyl-L-homocysteine + 5-Methylcytosine in DNA (R04858, EC 2.1.1.37). Catalysed by DNA (cytosine-5)-methyltransferase 1: 109735413, 109736762, 109749883, 109754979, 109768608, 109773482, 109780257; DNA (cytosine-5)-methyltransferase 3: 109761235.
(3) S-Adenosyl-L-homocysteine <=> L-Homocysteine. S-Adenosyl-L-homocysteine + H2O <=> Adenosine + L-Homocysteine (R00192, EC 3.13.2.1). Catalysed by adenosylhomocysteinase: 109750691, 109770764.
(4) L-Serine + L-Homocysteine <=> L-Cystathionine. Reaction R01290. No gene is listed for this step.

[Reaction sequence 113 (genes listed for only part of it)]
(1) 1-Phosphatidyl-D-myo-inositol <=> 1-Phosphatidyl-1D-myo-inositol 4-phosphate. ATP + 1-Phosphatidyl-D-myo-inositol <=> ADP + 1-Phosphatidyl-1D-myo-inositol 4-phosphate (R03361, EC 2.7.1.67). Catalysed by phosphatidylinositol 4-kinase A: 109741919; phosphatidylinositol 4-kinase B: 109741550.
(2) 1-Phosphatidyl-1D-myo-inositol 4-phosphate <=> 1-Phosphatidyl-D-myo-inositol 4,5-bisphosphate. ATP + 1-Phosphatidyl-1D-myo-inositol 4-phosphate <=> ADP + 1-Phosphatidyl-D-myo-inositol 4,5-bisphosphate (R03469, EC 2.7.1.68). Catalysed by 1-phosphatidylinositol-4-phosphate 5-kinase: 109736820, 109749224, 109753061, 109753230, 109756902, 109757525, 109762696, 109765709, 109775873, 109779947, 109781708, 109782958.
(3) 1-Phosphatidyl-D-myo-inositol 4,5-bisphosphate <=> D-myo-Inositol 1,4,5-trisphosphate. 1-Phosphatidyl-D-myo-inositol 4,5-bisphosphate + H2O <=> D-myo-Inositol 1,4,5-trisphosphate + 1,2-Diacyl-sn-glycerol (R03435, EC 3.1.4.11). Catalysed by phosphatidylinositol phospholipase C, delta: 109738024, 109738751, 109747792, 109756963, 109762675, 109771034.
(4) D-myo-Inositol 1,4,5-trisphosphate <=> 1D-myo-Inositol 1,3,4,5-tetrakisphosphate. Reaction R03433. No gene is listed for this step.

[Reaction sequence 114 (genes listed for only part of it)]
(1) D-Ribulose 5-phosphate <=> D-Arabinose 5-phosphate. D-Arabinose 5-phosphate <=> D-Ribulose 5-phosphate (R01530, EC 5.3.1.13). Catalysed by arabinose-5-phosphate isomerase: 109766073.
(2) D-Arabinose 5-phosphate <=> 3-Deoxy-D-manno-octulosonate 8-phosphate. 3-Deoxy-D-manno-octulosonate 8-phosphate + Orthophosphate <=> Phosphoenolpyruvate + D-Arabinose 5-phosphate + H2O (R03254, EC 2.5.1.55). Catalysed by 2-dehydro-3-deoxyphosphooctonate aldolase (KDO 8-P synthase): 109784574.
(3) 3-Deoxy-D-manno-octulosonate 8-phosphate <=> 3-Deoxy-D-manno-octulosonate. Reaction R03350. No gene is listed for this step.
(4) 3-Deoxy-D-manno-octulosonate <=> CMP-3-deoxy-D-manno-octulosonate. CTP + 3-Deoxy-D-manno-octulosonate <=> Diphosphate + CMP-3-deoxy-D-manno-octulosonate (R03351, EC 2.7.7.38). Catalysed by 3-deoxy-manno-octulosonate cytidylyltransferase (CMP-KDO synthetase): 109782558.

[Reaction sequence 115 (genes listed for only part of it)]
(1) Pyruvate <=> (R)-2-Methylmalate. Reaction R07399. No gene is listed for this step.
(2) (R)-2-Methylmalate <=> 2-Methylmaleate. (R)-2-Methylmalate <=> 2-Methylmaleate + H2O (R03896, EC 4.2.1.35). Catalysed by 3-isopropylmalate/(R)-2-methylmalate dehydratase large subunit: 109778624; 3-isopropylmalate/(R)-2-methylmalate dehydratase small subunit: 109740629.
(3) 2-Methylmaleate <=> D-erythro-3-Methylmalate. 2-Methylmaleate + H2O <=> D-erythro-3-Methylmalate (R03898, EC 4.2.1.35). Catalysed by 3-isopropylmalate/(R)-2-methylmalate dehydratase large subunit: 109778624; 3-isopropylmalate/(R)-2-methylmalate dehydratase small subunit: 109740629.
(4) D-erythro-3-Methylmalate <=> 2-Oxobutanoate. 2-Oxobutanoate + CO2 + NADH + H+ <=> D-erythro-3-Methylmalate + NAD+ (R00994, EC 1.1.1.85). Catalysed by 3-isopropylmalate dehydrogenase: 109765911.

[Reaction sequence 116 (genes listed for only part of it)]
(1) D-Galactose <=> alpha-D-Galactose (R10619, EC 5.1.3.3). Catalysed by aldose 1-epimerase: 109731782, 109731783, 109731786, 109731787, 109731789, 109731790, 109731794, 109732018, 109743298, 109748157, 109765784, 123493445.
(2) alpha-D-Galactose <=> alpha-D-Galactose 1-phosphate. Reaction R01092. No gene is listed for this step.
(3) alpha-D-Galactose 1-phosphate + UDP-glucose <=> UDP-alpha-D-galactose + D-Glucose 1-phosphate. UDP-glucose + alpha-D-Galactose 1-phosphate <=> D-Glucose 1-phosphate + UDP-alpha-D-galactose (R00955, EC 2.7.7.12). Catalysed by UDPglucose--hexose-1-phosphate uridylyltransferase: 109755591.
(4) UDP-alpha-D-galactose <=> UDP-glucose. UDP-glucose <=> UDP-alpha-D-galactose (R00291, EC 5.1.3.2). Catalysed by UDP-glucose 4-epimerase: 109742992, 109748521, 109770705.

[Reaction sequence 117 (genes listed for only part of it)]
(1) Keratan sulfate <=> (Gal)2 (GlcNAc)2 (S)3. Reaction R07805. No gene is listed for this step.
(2) (Gal)2 (GlcNAc)2 (S)3 <=> (Gal)2 (GlcNAc)2 (S)2. Reaction R07806. No gene is listed for this step.
(3) (Gal)2 (GlcNAc)2 (S)2 <=> (Gal)1 (GlcNAc)2 (S)2. G01977 + H2O <=> G13073 + D-Galactose (R07807, EC 3.2.1.23). Catalysed by beta-galactosidase: 109732741.
(4) (Gal)1 (GlcNAc)2 (S)2 <=> (Gal)1 (GlcNAc)2 (S)1. Reaction R07808. No gene is listed for this step.
(5) (Gal)1 (GlcNAc)2 (S)1 <=> (Gal)1 (GlcNAc)1 (S)1. G13074 + H2O <=> G01391 + N-Acetyl-D-glucosamine (R07809, EC 3.2.1.52). Catalysed by hexosaminidase: 109732591, 109733520, 109743038, 109759461, 109779325.
  Alternative to steps 4-5: (Gal)1 (GlcNAc)2 (S)2 <=> (Gal)1 (GlcNAc)1 (S)1. G13073 + H2O <=> G01391 + N-Acetyl-D-glucosamine 6-sulfate (R07810, EC 3.2.1.52). Catalysed by hexosaminidase: 109732591, 109733520, 109743038, 109759461, 109779325.

[Reaction sequence 118 (genes listed for only part of it)]
(1) Betaine <=> N,N-Dimethylglycine. Reaction R13016. No gene is listed for this step.
(2) N,N-Dimethylglycine <=> Sarcosine. Reaction R01564 or R01565 or R13028. No gene is listed for this step.
(3) Sarcosine <=> Glycine. Sarcosine + H2O + Oxygen <=> Glycine + Formaldehyde + Hydrogen peroxide (R00610, EC 1.5.3.1). Catalysed by sarcosine oxidase / L-pipecolate oxidase: 109742386, 109767279, 109772265, 109774042.
(4) Glycine <=> L-Serine. Reaction R00945 (109760414, 109766710, 109770763, 109786470), as in step 6 of reaction sequence 14.
(5) L-Serine <=> Pyruvate. L-Serine <=> Pyruvate + Ammonia (R00220, EC 4.3.1.19). Catalysed by threonine dehydratase: 109747588, 109751503.

[Reaction sequence 119 (genes listed for only part of it)]
(1) C22970 <=> C22971. C22970 + H2O <=> C22971 + Hexadecanoic acid (R13398, EC 3.-.-.-). Catalysed by GPI inositol-deacylase: 109780794.
(2) C22971 <=> C22963. C22971 + H2O <=> C22963 + Ethanolamine phosphate (R13399, EC 3.1.-.-). Catalysed by ethanolamine phosphate phosphodiesterase: 109733726, 109758700.
(3) C22963 <=> C22964. C22963 + H2O <=> C22964 + Unsaturated fatty acid (R13394, EC 3.1.1.-). Catalysed by post-GPI attachment to proteins factor 3: 109735947, 109738026, 109775800.
(4) C22964 <=> C22965. Reaction R13396. No gene is listed for this step.

[Reaction sequence 120 (genes listed for only part of it)]
(1) Choline <=> Choline phosphate. ATP + Choline <=> ADP + Choline phosphate (R01021, EC 2.7.1.32). Catalysed by choline/ethanolamine kinase: 109744011, 109757984, 109776783.
(2) Choline phosphate <=> CDP-choline. CTP + Choline phosphate <=> Diphosphate + CDP-choline (R01890, EC 2.7.7.15). Catalysed by choline-phosphate cytidylyltransferase: 109735779, 109784648.
(3) CDP-choline <=> Phosphatidylcholine. Reaction R01321. No gene is listed for this step.

[Reaction sequence 121 (genes listed for only part of it)]
(1) Phosphatidate <=> CDP-diacylglycerol. CTP + Phosphatidate <=> Diphosphate + CDP-diacylglycerol (R01799, EC 2.7.7.41). Catalysed by phosphatidate cytidylyltransferase: 109736692, 109748214, 109777805, 109783805.
(2) CDP-diacylglycerol <=> Phosphatidylserine. Reaction R01800. No gene is listed for this step.
(3) Phosphatidylserine <=> Phosphatidylethanolamine. Phosphatidylserine <=> Phosphatidylethanolamine + CO2 (R02055, EC 4.1.1.65). Catalysed by phosphatidylserine decarboxylase: 109768581.

[Reaction sequence 122]
(1) Starch <=> D-Glucose 1-phosphate. Starch + Orthophosphate <=> Amylose + D-Glucose 1-phosphate (R02111, EC 2.4.1.1). Catalysed by glycogen phosphorylase: 109743538, 109758695, 109785836; 4-alpha-glucanotransferase: 109760178, 109768306.
(2) D-Glucose 1-phosphate <=> D-Glucose 6-phosphate (R08639, EC 5.4.2.2). Catalysed by phosphoglucomutase: 109764333.

[Reaction sequence 123]
(1) p-Coumaroyl-CoA <=> Isoliquiritigenin. p-Coumaroyl-CoA + 3 Malonyl-CoA + NADPH + H+ <=> Isoliquiritigenin + 4 CoA + 3 CO2 + NADP+ + H2O (R06568, EC 2.3.1.170). Catalysed by chalcone synthase: 109739868, 109739869, 109743740, 109743836, 109752472, 109752473, 109752474, 109758766, 109768285, 109768286, 109775495, 109775497, 109775499, 109775501, 109780460, 109787049, 120970793.
(2) Isoliquiritigenin <=> Liquiritigenin (R06556, EC 5.5.1.6). Catalysed by chalcone isomerase: 109764886, 109782217.

[Further reactions]
  trans-Hex-2-enoyl-CoA <=> Hexanoyl-CoA. trans-Hex-2-enoyl-CoA + NADPH + H+ <=> Hexanoyl-CoA + NADP+ (R06985, EC 1.3.1.38). Catalysed by mitochondrial enoyl-[acyl-carrier protein] reductase / trans-2-enoyl-CoA reductase: 109763440.
  trans-Oct-2-enoyl-CoA <=> Octanoyl-CoA. Octanoyl-CoA + NADP+ <=> trans-Oct-2-enoyl-CoA + NADPH + H+ (R03776, EC 1.3.1.38). Catalysed by mitochondrial enoyl-[acyl-carrier protein] reductase / trans-2-enoyl-CoA reductase: 109763440.
  trans-Dec-2-enoyl-CoA <=> Decanoyl-CoA. Decanoyl-CoA + NADP+ <=> trans-Dec-2-enoyl-CoA + NADPH + H+ (R04753, EC 1.3.1.38). Catalysed by mitochondrial enoyl-[acyl-carrier protein] reductase / trans-2-enoyl-CoA reductase: 109763440.
  2-trans-Dodecenoyl-CoA <=> Lauroyl-CoA. Lauroyl-CoA + NADP+ <=> 2-trans-Dodecenoyl-CoA + NADPH + H+ (R03856, EC 1.3.1.38). Catalysed by mitochondrial enoyl-[acyl-carrier protein] reductase / trans-2-enoyl-CoA reductase: 109763440.
  trans-Tetradec-2-enoyl-CoA <=> Tetradecanoyl-CoA. Tetradecanoyl-CoA + NADP+ <=> trans-Tetradec-2-enoyl-CoA + NADPH + H+ (R03989, EC 1.3.1.38). Catalysed by mitochondrial enoyl-[acyl-carrier protein] reductase / trans-2-enoyl-CoA reductase: 109763440.
  trans-Hexadec-2-enoyl-CoA <=> Palmitoyl-CoA. Palmitoyl-CoA + NADP+ <=> trans-Hexadec-2-enoyl-CoA + NADPH + H+ (R01278, EC 1.3.1.38). Catalysed by mitochondrial enoyl-[acyl-carrier protein] reductase / trans-2-enoyl-CoA reductase: 109763440.
  Zymosterol <=> Fecosterol. S-Adenosyl-L-methionine + Zymosterol <=> S-Adenosyl-L-homocysteine + Fecosterol (R04427, EC 2.1.1.41). Catalysed by sterol 24-C-methyltransferase: 109734415, 109756778.
  Succinate semialdehyde <=> 4-Hydroxybutanoic acid. 4-Hydroxybutanoic acid + NADP+ <=> Succinate semialdehyde + H+ + NADPH (R09281, EC 1.1.1.-). Catalysed by glyoxylate/succinic semialdehyde reductase: 109737508, 109750521.
  Vindoline + Catharanthine <=> 3',4'-Anhydrovinblastine (R05858). Catalysed by peroxidase PRX1: 109766081, 109768466, 109784696, 109784706.
  Citrate <=> Acetyl-CoA. ATP + Citrate + CoA <=> ADP + Orthophosphate + Acetyl-CoA + Oxaloacetate (R00352, EC 2.3.3.8). Catalysed by ATP citrate (pro-S)-lyase: 109750159, 109752526, 109778001, 109782165.

This pathway is Metabolic pathways - Aegilops tauschii (wheat D).
KEGG pathway ats01100
